Pathway: Biosynthesis of secondary metabolites - Crotalus tigris (Tiger rattlesnake) (part 3 of 3)
KEGG pathway ctig01110
Organism: Crotalus tigris (Tiger rattlesnake) (Eukaryotes > Animals > Reptiles > Squamata)
Projected from a reference pathway through KEGG orthologs, so not all of it need apply to this organism.

[Further reactions]
* 2-Oxoadipate <=> Glutaryl-CoA. 2-Oxoadipate + CoA + NAD+ <=> Glutaryl-CoA + CO2 + NADH + H+ (R01933, EC 1.2.1.-). Catalysed by dihydrolipoyl dehydrogenase: DLD; 2-oxoglutarate dehydrogenase E2 component (dihydrolipoamide succinyltransferase): 120309844, DLST; 2-oxoadipate dehydrogenase E1 component: DHTKD1 (120314440).
* Glutaryl-CoA <=> Crotonoyl-CoA. Glutaryl-CoA + Electron-transferring flavoprotein <=> Crotonoyl-CoA + Reduced electron-transferring flavoprotein + CO2 (R02488, EC 1.3.8.6). Catalysed by glutaryl-CoA dehydrogenase: GCDH (120310782), 120310964.
* L-2-Aminoadipate 6-semialdehyde <=> N6-(L-1,3-Dicarboxypropyl)-L-lysine. N6-(L-1,3-Dicarboxypropyl)-L-lysine + NAD+ + H2O <=> L-Glutamate + L-2-Aminoadipate 6-semialdehyde + NADH + H+ (R02313, EC 1.5.1.9). Catalysed by alpha-aminoadipic semialdehyde synthase: AASS (120301264).
* N6-(L-1,3-Dicarboxypropyl)-L-lysine <=> L-Lysine. N6-(L-1,3-Dicarboxypropyl)-L-lysine + NADP+ + H2O <=> L-Lysine + 2-Oxoglutarate + NADPH + H+ (R00716, EC 1.5.1.8). Catalysed by alpha-aminoadipic semialdehyde synthase: AASS.
* L-2-Aminoadipate <=> L-2-Aminoadipate 6-semialdehyde. L-2-Aminoadipate 6-semialdehyde + NAD+ + H2O <=> L-2-Aminoadipate + NADH + H+ (R03102, EC 1.2.1.31). Catalysed by aldehyde dehydrogenase family 7 member A1: ALDH7A1.
* L-2-Aminoadipate <=> L-2-Aminoadipate 6-semialdehyde. L-2-Aminoadipate 6-semialdehyde + NADP+ + H2O <=> L-2-Aminoadipate + NADPH + H+ (R03103, EC 1.2.1.31). Catalysed by aldehyde dehydrogenase family 7 member A1: ALDH7A1.
* Cephalosporin C <=> (7R)-7-(5-Carboxy-5-oxopentanoyl)aminocephalosporinate. Cephalosporin C + H2O + Oxygen <=> (7R)-7-(5-Carboxy-5-oxopentanoyl)aminocephalosporinate + Ammonia + Hydrogen peroxide (R07400, EC 1.4.3.3). Catalysed by D-amino-acid oxidase: DAO (120316734).
* S-Adenosyl-L-methionine <=> S-Adenosylmethioninamine. S-Adenosyl-L-methionine + H+ <=> S-Adenosylmethioninamine + CO2 (R00178, EC 4.1.1.50). Catalysed by S-adenosylmethionine decarboxylase: AMD1 (120311554).
* L-Arginine <=> Urea + L-Ornithine. L-Arginine + H2O <=> L-Ornithine + Urea (R00551, EC 3.5.3.1). Catalysed by arginase: ARG2 (120300628).
* L-Arginine <=> L-Citrulline. 2 L-Arginine + 4 Oxygen + 3 NADPH + 3 H+ <=> 2 Nitric oxide + 2 L-Citrulline + 3 NADP+ + 4 H2O (R00557, EC 1.14.13.39). Catalysed by nitric-oxide synthase, brain: NOS1 (120303216); nitric-oxide synthase, inducible: NOS2 (120307132); nitric-oxide synthase, endothelial: NOS3 (120320267).
* L-Arginine <=> Agmatine. L-Arginine <=> Agmatine + CO2 (R00566, EC 4.1.1.19). Catalysed by arginine decarboxylase: AZIN2 (120301215).
* Propanoyl-CoA <=> (S)-Methylmalonyl-CoA. ATP + Propanoyl-CoA + HCO3- <=> ADP + Orthophosphate + (S)-Methylmalonyl-CoA (R01859, EC 6.4.1.3). Catalysed by propionyl-CoA carboxylase alpha subunit: PCCA (120305618); propionyl-CoA carboxylase beta subunit: PCCB (120313901).
* Isocitrate <=> 2-Oxoglutarate. Isocitrate + NAD+ <=> 2-Oxoglutarate + CO2 + NADH + H+ (R00709, EC 1.1.1.41). Catalysed by isocitrate dehydrogenase (NAD+): IDH3B (120303919), IDH3A (120308169), IDH3G (120318454).
* Isocitrate <=> Oxalosuccinate. Isocitrate + NADP+ <=> Oxalosuccinate + NADPH + H+ (R01899, EC 1.1.1.42). Catalysed by isocitrate dehydrogenase: IDH1 (120312327), IDH2 (120316438).
* Oxalosuccinate <=> 2-Oxoglutarate. Oxalosuccinate <=> 2-Oxoglutarate + CO2 (R00268, EC 1.1.1.42). Catalysed by isocitrate dehydrogenase: IDH1, IDH2.
* (S)-Malate <=> Fumarate. (S)-Malate <=> Fumarate + H2O (R01082, EC 4.2.1.2). Catalysed by fumarate hydratase, class II: FH (120303022).
* D-Glucose 1-phosphate <=> alpha-D-Glucose 6-phosphate (R00959, EC 5.4.2.2). Catalysed by phosphoglucomutase: PGM1 (120301545); phosphoglucomutase / phosphopentomutase: PGM2 (120309886).
* alpha-D-Glucose 6-phosphate <=> beta-D-Glucose 6-phosphate (R02739, EC 5.3.1.9). Catalysed by glucose-6-phosphate isomerase: GPI (120312651).
* beta-D-Glucose 6-phosphate <=> D-Glucono-1,5-lactone 6-phosphate. beta-D-Glucose 6-phosphate + NADP+ <=> D-Glucono-1,5-lactone 6-phosphate + NADPH + H+ (R02736, EC 1.1.1.363, 1.1.1.49). Catalysed by glucose-6-phosphate 1-dehydrogenase: G6PD (120301261); hexose-6-phosphate dehydrogenase: H6PD (120319024).
* D-Glucono-1,5-lactone 6-phosphate <=> 6-Phospho-D-gluconate. D-Glucono-1,5-lactone 6-phosphate + H2O <=> 6-Phospho-D-gluconate (R02035, EC 3.1.1.31). Catalysed by 6-phosphogluconolactonase: PGLS (120311181); hexose-6-phosphate dehydrogenase: H6PD.
* 6-Phospho-D-gluconate <=> D-Ribulose 5-phosphate. 6-Phospho-D-gluconate + NADP+ <=> D-Ribulose 5-phosphate + CO2 + NADPH + H+ (R01528, EC 1.1.1.44). Catalysed by 6-phosphogluconate dehydrogenase: PGD (120319153).
* 6-Phospho-D-gluconate <=> D-Ribulose 5-phosphate. 6-Phospho-D-gluconate + NAD+ <=> D-Ribulose 5-phosphate + CO2 + NADH + H+ (R10221, EC 1.1.1.343). Catalysed by 6-phosphogluconate dehydrogenase: PGD.
* beta-D-Glucose 6-phosphate <=> D-Glucono-1,5-lactone 6-phosphate. beta-D-Glucose 6-phosphate + NAD+ <=> D-Glucono-1,5-lactone 6-phosphate + NADH + H+ (R10907, EC 1.1.1.363). Catalysed by glucose-6-phosphate 1-dehydrogenase: G6PD.
* alpha-D-Glucose 6-phosphate <=> beta-D-Fructose 6-phosphate (R02740, EC 5.3.1.9). Catalysed by glucose-6-phosphate isomerase: GPI.
* alpha-D-Glucose 6-phosphate <=> D-Fructose 6-phosphate (R13199, EC 5.3.1.9). Catalysed by glucose-6-phosphate isomerase: GPI.
* D-Glucose 1-phosphate <=> D-Glucose 6-phosphate (R08639, EC 5.4.2.2). Catalysed by phosphoglucomutase: PGM1.
* D-Glucose 6-phosphate <=> D-Glucose. ATP + D-Glucose <=> ADP + D-Glucose 6-phosphate (R00299, EC 2.7.1.1, 2.7.1.2). Catalysed by hexokinase: 120299364, HKDC1 (120306165), 120306167, HK3 (120314078); glucokinase: GCK (120313940).
* D-Gluconic acid <=> 6-Phospho-D-gluconate. ATP + D-Gluconic acid <=> ADP + 6-Phospho-D-gluconate (R01737, EC 2.7.1.12). Catalysed by gluconokinase: IDNK (120299082).
* D-Glucose 6-phosphate <=> D-Glucose. D-Glucose 6-phosphate + H2O <=> D-Glucose + Orthophosphate (R00303, EC 3.1.3.9). Catalysed by glucose-6-phosphatase: G6PC1 (120297998), 120301022, 120301023, G6PC3 (120313693).
* D-Glucose 6-phosphate <=> D-Fructose 6-phosphate (R00771, EC 5.3.1.9). Catalysed by glucose-6-phosphate isomerase: GPI.
* D-Glucose 6-phosphate <=> 1D-myo-Inositol 3-phosphate (R07324, EC 5.5.1.4). Catalysed by myo-inositol-1-phosphate synthase: ISYNA1 (120304300).
* 1D-myo-Inositol 3-phosphate <=> myo-Inositol. 1D-myo-Inositol 3-phosphate + H2O <=> myo-Inositol + Orthophosphate (R01187, EC 3.1.3.25). Catalysed by myo-inositol-1(or 4)-monophosphatase: IMPA2 (120306282), IMPA1 (120308875).
* Starch <=> D-Glucose 1-phosphate. Starch + Orthophosphate <=> Amylose + D-Glucose 1-phosphate (R02111, EC 2.4.1.1). Catalysed by glycogen phosphorylase: PYGB (120297811), PYGL (120301813), PYGM (120318478); glycogen debranching enzyme: AGL (120312059).
* Starch <=> Maltose + Dextrin. Starch <=> Dextrin + Maltose (R02112, EC 3.2.1.1). Catalysed by alpha-amylase: 120320105, 120320106.
* Maltodextrin <=> Maltose. Maltodextrin + H2O <=> Maltose (R11262, EC 3.2.1.1). Catalysed by alpha-amylase: 120320105, 120320106.
* alpha,alpha-Trehalose <=> D-Glucose. alpha,alpha-Trehalose + H2O <=> 2 D-Glucose (R00010, EC 3.2.1.28). Catalysed by alpha,alpha-trehalase: TREH (120301938).
* Succinate <=> Succinyl-CoA. GTP + Succinate + CoA <=> GDP + Orthophosphate + Succinyl-CoA (R00432, EC 6.2.1.4). Catalysed by succinyl-CoA synthetase alpha subunit: SUCLG1 (120318603); succinyl-CoA synthetase beta subunit: SUCLA2 (120300331), SUCLG2 (120301418), 120320280, 120320282.
* Succinate <=> Succinyl-CoA. ITP + Succinate + CoA <=> IDP + Orthophosphate + Succinyl-CoA (R00727, EC 6.2.1.4). Catalysed by succinyl-CoA synthetase alpha subunit: SUCLG1; succinyl-CoA synthetase beta subunit: SUCLA2, SUCLG2, 120320280, 120320282.
* Succinate <=> Fumarate. Quinone + Succinate <=> Hydroquinone + Fumarate (R02164, EC 1.3.5.1). Catalysed by succinate dehydrogenase (ubiquinone) flavoprotein subunit: SDHA (120303012); succinate dehydrogenase (ubiquinone) iron-sulfur subunit: SDHB (120319222); succinate dehydrogenase (ubiquinone) cytochrome b560 subunit: SDHC (120317231); succinate dehydrogenase (ubiquinone) membrane anchor subunit: SDHD (120311262).
* L-Threonine <=> 2-Oxobutanoate. L-Threonine <=> 2-Oxobutanoate + Ammonia (R00996, EC 4.3.1.19). Catalysed by threonine dehydratase: 120306832; L-serine/L-threonine ammonia-lyase: 120303252, SDSL.
* Fe-coproporphyrin III <=> Coproporphyrin III. Fe-coproporphyrin III + 2 H+ <=> Coproporphyrin III + Fe2+ (R11329, EC 4.99.1.9). Catalysed by protoporphyrin/coproporphyrin ferrochelatase: FECH.
* Aminofructose 6-phosphate <=> Iminoerythrose 4-phosphate. Aminofructose 6-phosphate + D-Ribose 5-phosphate <=> Iminoerythrose 4-phosphate + Sedoheptulose 7-phosphate (R06590, EC 2.2.1.1). Catalysed by transketolase: TKTL1, TKT.
* Cadaverine <=> 5-Aminopentanal. Cadaverine + H2O + Oxygen <=> 5-Aminopentanal + Ammonia + Hydrogen peroxide (R06740, EC 1.4.3.21). Catalysed by primary-amine oxidase: 120301028, 120301029, 120301030, 120302386, 120302392, 120302393, 120302394.
* AMP <=> ADP. ADP + H2O <=> AMP + Orthophosphate (R00122, EC 3.6.1.5). Catalysed by apyrase: ENTPD8, ENTPD3, ENTPD1.
* AMP <=> ADP. ATP + AMP <=> 2 ADP (R00127, EC 2.7.4.3). Catalysed by adenylate kinase: AK1 (120298116), AK8 (120298816), AK2 (120301254), AK4 (120301549), 120301903, 120303695, 120306181, AK7 (120313854), AK5 (120314043); adenylate kinase: AK6 (120297753); adenylate/nucleoside-diphosphate kinase: AK9.
* AMP <=> IMP. AMP + H2O <=> IMP + Ammonia (R00181, EC 3.5.4.6). Catalysed by AMP deaminase: AMPD2 (120298954), AMPD3 (120311094), AMPD1 (120314143).
* IMP <=> 1-(5'-Phosphoribosyl)-5-formamido-4-imidazolecarboxamide. IMP + H2O <=> 1-(5'-Phosphoribosyl)-5-formamido-4-imidazolecarboxamide (R01127, EC 3.5.4.10). Catalysed by phosphoribosylaminoimidazolecarboxamide formyltransferase / IMP cyclohydrolase: ATIC (120307302).
* IMP <=> Xanthosine 5'-phosphate. IMP + NAD+ + H2O <=> Xanthosine 5'-phosphate + NADH + H+ (R01130, EC 1.1.1.205). Catalysed by IMP dehydrogenase: IMPDH2 (120300485), IMPDH1 (120303693).
* Xanthosine 5'-phosphate <=> Xanthine. Xanthosine 5'-phosphate + Diphosphate <=> Xanthine + 5-Phospho-alpha-D-ribose 1-diphosphate (R02142, EC 2.4.2.8). Catalysed by hypoxanthine phosphoribosyltransferase: HPRT1 (120313181).
* Xanthosine 5'-phosphate <=> Xanthosine. Xanthosine 5'-phosphate + H2O <=> Xanthosine + Orthophosphate (R02719, EC 3.1.3.5). Catalysed by 5'-nucleotidase: 120297225, 120299399, 120306012, NT5C (120307737), NT5C2 (120316307), NT5M (120319298); 5'-nucleotidase: NT5E (120307867).
* Xanthosine <=> Xanthine. Xanthosine + Orthophosphate <=> Xanthine + alpha-D-Ribose 1-phosphate (R02297, EC 2.4.2.1). Catalysed by purine-nucleoside phosphorylase: PNP (120311019).
* AMP <=> ADP. Nucleoside triphosphate + AMP <=> NDP + ADP (R00333, EC 2.7.4.10). Catalysed by nucleoside-triphosphate--adenylate kinase: AK3 (120317677).
* L-Asparagine <=> L-Aspartate. L-Asparagine + H2O <=> L-Aspartate + Ammonia (R00485, EC 3.5.1.1). Catalysed by L-asparaginase / beta-aspartyl-peptidase: ASRGL1 (120309445).
* Sulfate <=> Adenylyl sulfate. ATP + Sulfate <=> Diphosphate + Adenylyl sulfate (R00529, EC 2.7.7.4). Catalysed by 3'-phosphoadenosine 5'-phosphosulfate synthase: PAPSS1 (120308247), PAPSS2 (120311922).
* L-Asparagine <=> L-Aspartate. ATP + L-Aspartate + L-Glutamine + H2O <=> AMP + Diphosphate + L-Asparagine + L-Glutamate (R00578, EC 6.3.5.4). Catalysed by asparagine synthase (glutamine-hydrolysing): ASNS (120307131).
* N-Acetylornithine <=> L-Ornithine. N-Acetylornithine + H2O <=> Acetate + L-Ornithine (R00669, EC 3.5.1.14). Catalysed by aminoacylase: ACY1 (120307654).
* (S)-Lactate <=> Pyruvate. (S)-Lactate + NAD+ <=> Pyruvate + NADH + H+ (R00703, EC 1.1.1.27). Catalysed by L-lactate dehydrogenase: LDHB (120309798), LDHA (120311377).
* Ethanol <=> Acetaldehyde. Ethanol + NADP+ <=> Acetaldehyde + NADPH + H+ (R00746, EC 1.1.1.2). Catalysed by alcohol dehydrogenase (NADP+): AKR1A1 (120310790).
* Ethanol <=> Acetaldehyde. Ethanol + NAD+ <=> Acetaldehyde + NADH + H+ (R00754, EC 1.1.1.1). Catalysed by S-(hydroxymethyl)glutathione dehydrogenase / alcohol dehydrogenase: 120316102; alcohol dehydrogenase 1/7: 120316094, 120316095, 120316099, 120316104.
* 5-Phosphoribosylamine <=> 5-Phospho-alpha-D-ribose 1-diphosphate. 5-Phosphoribosylamine + Diphosphate + L-Glutamate <=> L-Glutamine + 5-Phospho-alpha-D-ribose 1-diphosphate + H2O (R01072, EC 2.4.2.14). Catalysed by amidophosphoribosyltransferase: PPAT (120302554).
* L-Leucine <=> 4-Methyl-2-oxopentanoate. L-Leucine + 2-Oxoglutarate <=> 4-Methyl-2-oxopentanoate + L-Glutamate (R01090, EC 2.6.1.42). Catalysed by branched-chain amino acid aminotransferase: BCAT1, BCAT2.
* Butanoyl-CoA <=> Crotonoyl-CoA. Butanoyl-CoA + FAD <=> FADH2 + Crotonoyl-CoA (R01175, EC 1.3.3.6, 1.3.8.1, 1.3.8.7). Catalysed by acyl-CoA oxidase: ACOX1, ACOX3; butyryl-CoA dehydrogenase: ACADS (120297914); acyl-CoA dehydrogenase: ACADM (120300763); short-chain 2-methylacyl-CoA dehydrogenase: ACADSB (120306289).
* alpha-D-Glucose <=> beta-D-Glucose (R01602, EC 5.1.3.3). Catalysed by aldose 1-epimerase: GALM (120297831).
* beta-D-Glucose <=> beta-D-Glucose 6-phosphate. ATP + beta-D-Glucose <=> ADP + beta-D-Glucose 6-phosphate (R01600, EC 2.7.1.1, 2.7.1.2). Catalysed by hexokinase: 120299364, HKDC1, 120306167, HK3; glucokinase: GCK.
* beta-D-Glucose <=> beta-D-Glucose 6-phosphate. beta-D-Glucose + ADP <=> beta-D-Glucose 6-phosphate + AMP (R09086, EC 2.7.1.147). Catalysed by ADP-dependent glucokinase: ADPGK (120306350).
* alpha-D-Glucose <=> alpha-D-Glucose 6-phosphate. ATP + alpha-D-Glucose <=> ADP + alpha-D-Glucose 6-phosphate (R01786, EC 2.7.1.1, 2.7.1.2). Catalysed by hexokinase: 120299364, HKDC1, 120306167, HK3; glucokinase: GCK.
* (S)-3-Hydroxybutanoyl-CoA <=> Acetoacetyl-CoA. (S)-3-Hydroxybutanoyl-CoA + NAD+ <=> Acetoacetyl-CoA + NADH + H+ (R01975, EC 1.1.1.35). Catalysed by 3-hydroxyacyl-CoA dehydrogenase: HADH (120308251); enoyl-CoA hydratase / 3-hydroxyacyl-CoA dehydrogenase / 3,2-trans-enoyl-CoA isomerase: EHHADH (120313906).
* 2-Hexaprenyl-3-methyl-5-hydroxy-6-methoxy-1,4-benzoquinone <=> Ubiquinone-6. 2-Hexaprenyl-3-methyl-5-hydroxy-6-methoxy-1,4-benzoquinone + S-Adenosyl-L-methionine <=> Ubiquinone-6 + S-Adenosyl-L-homocysteine (R02175, EC 2.1.1.64). Catalysed by polyprenyldihydroxybenzoate methyltransferase / 3-demethylubiquinol 3-O-methyltransferase: COQ3.
* Bilirubin <=> Bilirubin beta-diglucuronide. 2 UDP-glucuronate + Bilirubin <=> 2 UDP + Bilirubin beta-diglucuronide (R02389, EC 2.4.1.17). Catalysed by glucuronosyltransferase: 120319248.
* Bilirubin beta-diglucuronide <=> D-Urobilinogen. Bilirubin beta-diglucuronide + 2 H2O + 3 Reduced acceptor <=> D-Urobilinogen + 2 D-Glucuronate + 3 Acceptor (R04979, EC 3.2.1.31). Catalysed by beta-glucuronidase: GUSB (120309256).
* Bilirubin <=> Biliverdin. Bilirubin + NAD+ <=> Biliverdin + NADH + H+ (R02391, EC 1.3.1.24). Catalysed by biliverdin reductase: BLVRA (120305224); biliverdin reductase / flavin reductase: BLVRB (120316372).
* Bilirubin <=> Biliverdin. Bilirubin + NADP+ <=> Biliverdin + NADPH + H+ (R02393, EC 1.3.1.24). Catalysed by biliverdin reductase: BLVRA; biliverdin reductase / flavin reductase: BLVRB.
* Prunasin <=> Mandelonitrile. Prunasin + H2O <=> Mandelonitrile + D-Glucose (R02558, EC 3.2.1.21). Catalysed by beta-glucosidase: 120312526; beta-glucosidase: LCTL.
* Long-chain acyl-CoA <=> Long-chain fatty acid. Long-chain acyl-CoA + H2O <=> Long-chain fatty acid + CoA (R09450, EC 3.1.2.2). Catalysed by acyl-coenzyme A thioesterase 1/2/4: 120299269, 120302447, 120302498; acyl-coenzyme A thioesterase THEM4: 120316966, 120316967; acyl-coenzyme A thioesterase 7: ACOT7 (120318977).
* Long-chain acyl-CoA <=> Long-chain alcohol. Long-chain acyl-CoA + 2 NADPH + 2 H+ <=> Long-chain alcohol + 2 NADP+ + CoA (R10104, EC 1.2.1.84). Catalysed by alcohol-forming fatty acyl-CoA reductase: FAR1 (120306696), FAR2 (120313051), 120319576, 120319579.
* Prunasin <=> Amygdalin. Prunasin + D-Glucose <=> Amygdalin + H2O (R02985, EC 3.2.1.21). Catalysed by beta-glucosidase: 120312526; beta-glucosidase: LCTL.
* (S)-3-Hydroxybutanoyl-CoA <=> Crotonoyl-CoA. (S)-3-Hydroxybutanoyl-CoA <=> Crotonoyl-CoA + H2O (R03026, EC 4.2.1.17). Catalysed by enoyl-CoA hydratase: ECHS1 (120312331); enoyl-CoA hydratase / 3-hydroxyacyl-CoA dehydrogenase / 3,2-trans-enoyl-CoA isomerase: EHHADH; enoyl-CoA hydratase / long-chain 3-hydroxyacyl-CoA dehydrogenase: HADHA (120309141).
* (S)-2-Methylbutanoyl-CoA <=> 2-Methylbut-2-enoyl-CoA. (S)-2-Methylbutanoyl-CoA + Acceptor <=> 2-Methylbut-2-enoyl-CoA + Reduced acceptor (R03172, EC 1.3.8.1, 1.3.8.5, 1.3.8.7). Catalysed by butyryl-CoA dehydrogenase: ACADS; acyl-CoA dehydrogenase: ACADM; short-chain 2-methylacyl-CoA dehydrogenase: ACADSB.
* Links (S)-2-Methylbutanoyl-CoA and CoA. (S)-2-Methylbutanoyl-CoA + Enzyme N6-(dihydrolipoyl)lysine <=> CoA + [Dihydrolipoyllysine-residue (2-methylpropanoyl)transferase] S-(2-methylbutanoyl)dihydrolipoyllysine (R03174, EC 2.3.1.168). Catalysed by 2-oxoisovalerate dehydrogenase E2 component (dihydrolipoyl transacylase): DBT (120310262).
* Lathosterol <=> 5alpha-Cholest-8-en-3beta-ol (R03353, EC 5.3.3.5). Catalysed by cholestenol Delta-isomerase: 120306625, 120306626, 120306627, 120306634, 120309645.
* Calcidiol <=> Vitamin D3. Calcidiol + [Oxidized NADPH---hemoprotein reductase] + H2O <=> Vitamin D3 + [Reduced NADPH---hemoprotein reductase] + Oxygen (R03611, EC 1.14.14.24). Catalysed by vitamin D 25-hydroxylase: 120308484.
* 5-Phosphoribosylamine <=> 5'-Phosphoribosylglycinamide. ATP + 5-Phosphoribosylamine + Glycine <=> ADP + Orthophosphate + 5'-Phosphoribosylglycinamide (R04144, EC 6.3.4.13). Catalysed by phosphoribosylamine--glycine ligase / phosphoribosylglycinamide formyltransferase / phosphoribosylformylglycinamidine cyclo-ligase: GART (120296883), 120319339.
* 5'-Phosphoribosylglycinamide <=> 5'-Phosphoribosyl-N-formylglycinamide. 10-Formyltetrahydrofolate + 5'-Phosphoribosylglycinamide <=> Tetrahydrofolate + 5'-Phosphoribosyl-N-formylglycinamide (R04325, EC 2.1.2.2). Catalysed by phosphoribosylamine--glycine ligase / phosphoribosylglycinamide formyltransferase / phosphoribosylformylglycinamidine cyclo-ligase: GART, 120319339.
* 5'-Phosphoribosyl-N-formylglycinamide <=> 2-(Formamido)-N1-(5'-phosphoribosyl)acetamidine. ATP + 5'-Phosphoribosyl-N-formylglycinamide + L-Glutamine + H2O <=> ADP + Orthophosphate + 2-(Formamido)-N1-(5'-phosphoribosyl)acetamidine + L-Glutamate (R04463, EC 6.3.5.3). Catalysed by phosphoribosylformylglycinamidine synthase: PFAS (120301072).
* 2-(Formamido)-N1-(5'-phosphoribosyl)acetamidine <=> Aminoimidazole ribotide. ATP + 2-(Formamido)-N1-(5'-phosphoribosyl)acetamidine <=> ADP + Orthophosphate + Aminoimidazole ribotide (R04208, EC 6.3.3.1). Catalysed by phosphoribosylamine--glycine ligase / phosphoribosylglycinamide formyltransferase / phosphoribosylformylglycinamidine cyclo-ligase: GART, 120319339.
* 1-(5'-Phosphoribosyl)-5-amino-4-(N-succinocarboxamide)-imidazole <=> 1-(5'-Phosphoribosyl)-5-amino-4-imidazolecarboxamide. 1-(5'-Phosphoribosyl)-5-amino-4-(N-succinocarboxamide)-imidazole <=> Fumarate + 1-(5'-Phosphoribosyl)-5-amino-4-imidazolecarboxamide (R04559, EC 4.3.2.2). Catalysed by adenylosuccinate lyase: ADSL (120304674).
* 1-(5'-Phosphoribosyl)-5-amino-4-imidazolecarboxamide <=> 1-(5'-Phosphoribosyl)-5-formamido-4-imidazolecarboxamide. 10-Formyltetrahydrofolate + 1-(5'-Phosphoribosyl)-5-amino-4-imidazolecarboxamide <=> Tetrahydrofolate + 1-(5'-Phosphoribosyl)-5-formamido-4-imidazolecarboxamide (R04560, EC 2.1.2.3). Catalysed by phosphoribosylaminoimidazolecarboxamide formyltransferase / IMP cyclohydrolase: ATIC.
* (2S,3S)-3-Hydroxy-2-methylbutanoyl-CoA <=> 2-Methylacetoacetyl-CoA. (2S,3S)-3-Hydroxy-2-methylbutanoyl-CoA + NAD+ <=> 2-Methylacetoacetyl-CoA + NADH + H+ (R04203, EC 1.1.1.178, 1.1.1.35). Catalysed by 3-hydroxyacyl-CoA dehydrogenase: HADH; enoyl-CoA hydratase / 3-hydroxyacyl-CoA dehydrogenase / 3,2-trans-enoyl-CoA isomerase: EHHADH; 3-hydroxyacyl-CoA dehydrogenase / 3-hydroxy-2-methylbutyryl-CoA dehydrogenase: HSD17B10 (120311302).
* (2S,3S)-3-Hydroxy-2-methylbutanoyl-CoA <=> 2-Methylbut-2-enoyl-CoA. (2S,3S)-3-Hydroxy-2-methylbutanoyl-CoA <=> 2-Methylbut-2-enoyl-CoA + H2O (R04204, EC 4.2.1.17). Catalysed by enoyl-CoA hydratase: ECHS1; enoyl-CoA hydratase / 3-hydroxyacyl-CoA dehydrogenase / 3,2-trans-enoyl-CoA isomerase: EHHADH; enoyl-CoA hydratase / long-chain 3-hydroxyacyl-CoA dehydrogenase: HADHA.
* Lathosterol <=> 7-Dehydrocholesterol. Lathosterol + 2 Ferrocytochrome b5 + Oxygen + 2 H+ <=> 7-Dehydrocholesterol + 2 Ferricytochrome b5 + 2 H2O (R07215, EC 1.14.19.20). Catalysed by Delta7-sterol 5-desaturase: SC5D.
* 1,7-Dimethylxanthine <=> 5-Acetylamino-6-formylamino-3-methyluracil (R07940, EC 2.3.1.5). Catalysed by arylamine N-acetyltransferase: 120312148.
* 1,7-Dimethylxanthine <=> 1,7-Dimethyluric acid. 1,7-Dimethylxanthine + Oxygen + H2O <=> 1,7-Dimethyluric acid + Hydrogen peroxide (R07977, EC 1.17.3.2). Catalysed by xanthine dehydrogenase/oxidase: XDH (120307240).
* alpha-D-Glucose <=> alpha-D-Glucose 6-phosphate. alpha-D-Glucose + ADP <=> alpha-D-Glucose 6-phosphate + AMP (R09085, EC 2.7.1.147). Catalysed by ADP-dependent glucokinase: ADPGK.
* Very-long-chain (3R)-3-hydroxyacyl-CoA <=> Very-long-chain 3-oxoacyl-CoA. Very-long-chain (3R)-3-hydroxyacyl-CoA + NADP+ <=> Very-long-chain 3-oxoacyl-CoA + NADPH + H+ (R10826, EC 1.1.1.330). Catalysed by 17beta-estradiol 17-dehydrogenase / very-long-chain 3-oxoacyl-CoA reductase: HSD17B12 (120307965).
* Very-long-chain (3R)-3-hydroxyacyl-CoA <=> Very-long-chain trans-2,3-dehydroacyl-CoA. Very-long-chain (3R)-3-hydroxyacyl-CoA <=> Very-long-chain trans-2,3-dehydroacyl-CoA + H2O (R10827, EC 4.2.1.134). Catalysed by very-long-chain (3R)-3-hydroxyacyl-CoA dehydratase: HACD1 (120302668), HACD2 (120311906), HACD4 (120314212), HACD3 (120316493), 120317502.
* Very-long-chain trans-2,3-dehydroacyl-CoA <=> Very-long-chain acyl-CoA. Very-long-chain acyl-CoA + NADP+ <=> Very-long-chain trans-2,3-dehydroacyl-CoA + NADPH + H+ (R10828, EC 1.3.1.93). Catalysed by very-long-chain enoyl-CoA reductase: 120306469, TECR (120310605).
* UDP-glucose <=> D-Glucose 1-phosphate. UDP-glucose + H2O <=> UMP + D-Glucose 1-phosphate (R00287, EC 3.6.1.9). Catalysed by ectonucleotide pyrophosphatase/phosphodiesterase family member 1/3: ENPP1 (120299359), ENPP3 (120299391).
* UDP-glucose <=> D-Glucose 1-phosphate. UTP + D-Glucose 1-phosphate <=> Diphosphate + UDP-glucose (R00289, EC 2.7.7.9). Catalysed by UTP--glucose-1-phosphate uridylyltransferase: UGP2 (120307843).
* UDP-glucose <=> Amylose. UDP-glucose + Amylose <=> UDP + Amylose (R00292, EC 2.4.1.11). Catalysed by glycogen synthase: GYS1 (120304541), GYS2 (120309799); glycogenin: GYG1 (120314645).
* D-Fructose <=> D-Fructose 6-phosphate. ATP + D-Fructose <=> ADP + D-Fructose 6-phosphate (R00760, EC 2.7.1.1). Catalysed by hexokinase: 120299364, HKDC1, 120306167, HK3.
* Sucrose <=> D-Fructose. Sucrose + H2O <=> D-Fructose + D-Glucose (R00801, EC 3.2.1.20). Catalysed by maltase-glucoamylase: 120307462; lysosomal alpha-glucosidase: GAA (120309054), 120310424; neutral alpha-glucosidase C: GANC (120300242).
* (S)-3-Methyl-2-oxopentanoic acid + Enzyme N6-(lipoyl)lysine <=> [Dihydrolipoyllysine-residue (2-methylpropanoyl)transferase] S-(2-methylbutanoyl)dihydrolipoyllysine + CO2 (R04225, EC 1.2.4.4). Catalysed by 2-oxoisovalerate dehydrogenase E1 component subunit alpha: BCKDHA (120319848); 2-oxoisovalerate dehydrogenase E1 component subunit beta: BCKDHB (120304186).
* Episterol + 2 Ferrocytochrome b5 + Oxygen + 2 H+ <=> 5,7,24(28)-Ergostatrienol + 2 Ferricytochrome b5 + 2 H2O (R07505). Catalysed by Delta7-sterol 5-desaturase: SC5D.
* Enzyme N6-(dihydrolipoyl)lysine + NAD+ <=> Enzyme N6-(lipoyl)lysine + NADH + H+ (R07618, EC 1.8.1.4). Catalysed by dihydrolipoyl dehydrogenase: DLD.

[Other genes on the map]
* PDHX (120314116): dihydrolipoamide dehydrogenase-binding protein of pyruvate dehydrogenase complex [K13997]
* BPNT2 (120319684): Golgi-resident adenosine 3',5'-bisphosphate 3'-phosphatase [K15759; EC 3.1.3.7]

[Modules complete in this genome]
* C10-C20 isoprenoid biosynthesis, non-plant eukaryotes (M00367)
* C5 isoprenoid biosynthesis, mevalonate pathway (M00095)
* Heme biosynthesis, animals and fungi, glycine => heme (M00868)
